Fatty acid degradation in Leptospira borgpetersenii serovar Hardjo-bovis (strain L550)
Subsystem of Path2Models BMID000000140936, a genome-scale metabolic model of Leptospira borgpetersenii serovar Hardjo-bovis (strain L550). It holds 19 reactions and 11 genes.
The model assigns no subsystems; reactions are grouped by the KEGG pathway of their KEGG reaction, so a group may be only a fragment of its pathway. Arrows are two-way because the pipeline did not curate directions.

- H2O + crotonoyl-CoA(4-) <-> (S)-3-hydroxybutanoyl-CoA(4-) in the intracellular. (S)-3-Hydroxybutanoyl-CoA hydro-lyase (EC 4.2.1.-, 4.2.1.116, 4.2.1.17, 4.2.1.55), encoded by LBL_2787 or LBL_0903.
- H(+) + crotonoyl-CoA(4-) + FADH2 <-> H(+) + butanoyl-CoA + FAD in the intracellular. Butanoyl-CoA:oxygen 2-oxidoreductase (EC 1.3.3.6, 1.3.8.1, 1.3.8.7, 1.3.99.-, 1.3.99.2, 1.3.99.3), encoded by LBL_0211 or LBL_1801.
- CoA + 3-oxohexanoyl-CoA <-> acetyl-CoA(4-) + butanoyl-CoA in the intracellular. butanoyl-CoA:acetyl-CoA C-butanoyltransferase (EC 2.3.1.155, 2.3.1.16, 2.3.1.9), encoded by LBL_0162 or LBL_0209 or LBL_2507.
- CoA + acetoacetyl-CoA(4-) <-> 2 acetyl-CoA(4-) in the intracellular. Acetyl-CoA:acetyl-CoA C-acetyltransferase (EC 2.3.1.16, 2.3.1.9), encoded by LBL_0162 or LBL_0209 or LBL_2507.
- H2O + trans-hex-2-enoyl-CoA <-> (S)-3-hydroxyhexanoyl-CoA in the intracellular. (S)-Hydroxyhexanoyl-CoA hydro-lyase (EC 4.2.1.-, 4.2.1.17, 4.2.1.74), encoded by LBL_2787.
- H(+) + FADH2 + trans-hex-2-enoyl-CoA <-> H(+) + hexanoyl-CoA + FAD in the intracellular. Hexanoyl-CoA:(acceptor) 2,3-oxidoreductase (EC 1.3.3.6, 1.3.8.1, 1.3.8.7, 1.3.8.8, 1.3.99.-, 1.3.99.13, 1.3.99.2, 1.3.99.3), encoded by LBL_0211 or LBL_1801.
- H(+) + octanoyl-CoA(4-) + FAD <-> H(+) + FADH2 + trans-oct-2-enoyl-CoA in the intracellular. Octanoyl-CoA:oxygen 2-oxidoreductase (EC 1.3.3.6, 1.3.8.7, 1.3.8.8, 1.3.99.-, 1.3.99.13, 1.3.99.3), encoded by LBL_0211 or LBL_1801.
- H2O + trans-oct-2-enoyl-CoA <-> (S)-3-hydroxyoctanoyl-CoA in the intracellular. (S)-Hydroxyoctanoyl-CoA hydro-lyase (EC 4.2.1.17, 4.2.1.74), encoded by LBL_2787.
- H2O + trans-dec-2-enoyl-CoA <-> (S)-3-hydroxydecanoyl-CoA in the intracellular. (S)-Hydroxydecanoyl-CoA hydro-lyase (EC 4.2.1.17, 4.2.1.74), encoded by LBL_2787.
- H(+) + FADH2 + trans-dec-2-enoyl-CoA <-> H(+) + decanoyl-CoA + FAD in the intracellular. Decanoyl-CoA:(acceptor) 2,3-oxidoreductase (EC 1.3.3.6, 1.3.8.7, 1.3.8.8, 1.3.99.-, 1.3.99.13, 1.3.99.3), encoded by LBL_0211 or LBL_1801.
- H(+) + lauroyl-CoA(4-) + FAD <-> H(+) + FADH2 + trans-dodec-2-enoyl-CoA(4-) in the intracellular. Lauroyl-CoA:(acceptor) 2,3-oxidoreductase (EC 1.3.3.6, 1.3.8.7, 1.3.8.8, 1.3.99.-, 1.3.99.13, 1.3.99.3), encoded by LBL_0211 or LBL_1801.
- H2O + trans-dodec-2-enoyl-CoA(4-) <-> (S)-3-hydroxylauroyl-CoA in the intracellular. (S)-3-Hydroxydodecanoyl-CoA hydro-lyase (EC 4.2.1.17, 4.2.1.74), encoded by LBL_2787.
- H(+) + myristoyl-CoA(4-) + FAD <-> H(+) + FADH2 + trans-tetradec-2-enoyl-CoA in the intracellular. Tetradecanoyl-CoA:(acceptor) 2,3-oxidoreductase (EC 1.3.3.6, 1.3.8.7, 1.3.8.8, 1.3.8.9, 1.3.99.-, 1.3.99.13, 1.3.99.3), encoded by LBL_0211 or LBL_1801.
- H2O + trans-tetradec-2-enoyl-CoA <-> (S)-3-hydroxytetradecanoyl-CoA in the intracellular. (S)-3-Hydroxytetradecanoyl-CoA hydro-lyase (EC 4.2.1.17, 4.2.1.74), encoded by LBL_2787.
- H(+) + palmitoyl-CoA + FAD <-> H(+) + FADH2 + (E)-hexadec-2-enoyl-CoA in the intracellular. Palmitoyl-CoA:oxygen 2-oxidoreductase (EC 1.3.3.6, 1.3.8.7, 1.3.8.8, 1.3.8.9, 1.3.99.-, 1.3.99.13, 1.3.99.3), encoded by LBL_0211 or LBL_1801.
- H2O + (E)-hexadec-2-enoyl-CoA <-> (S)-3-hydroxypalmitoyl-CoA in the intracellular. (S)-3-Hydroxyhexadecanoyl-CoA hydro-lyase (EC 4.2.1.17, 4.2.1.74), encoded by LBL_2787.
- diphosphate(3-) + AMP + palmitoyl-CoA <-> palmitate + CoA + ATP in the intracellular. Palmitate:CoA ligase (AMP-forming) (EC 6.2.1.12, 6.2.1.3), encoded by LBL_0050 or LBL_1537.
- H(+) + NADH(2-) + aldehyde <-> NAD(+) + a primary alcohol in the intracellular. primary_alcohol:NAD+ oxidoreductase (EC 1.1.1.1, 1.1.1.71), encoded by LBL_0749.
- H2O + aldehyde + NAD(+) <-> 2 H(+) + NADH(2-) + fatty acid anion in the intracellular. Aldehyde:NAD+ oxidoreductase (EC 1.2.1.3, 1.2.1.5), encoded by LBL_2614.